KBase model GCF_000023265.1: Riboflavin metabolism
Organism: Acidimicrobium ferrooxidans DSM 10331
9 reactions and 5 genes.
The model file names no subsystems; reactions are grouped by the subsystem or pathway that their identifiers have in BiGG, VMH, KEGG or MetaCyc, so a group may be only a fragment of its pathway.

- D-Ribulose5-phosphate → Formate + H+ + 3-4-dihydroxy-2-butanone4-phosphate in the cytosol. D-ribulose 5-phosphate formate-lyase (L-3,4-dihydroxybutan-2-one 4-phosphate-forming) (EC 4.1.99.12), encoded by AFER_RS08720. KEGG R07281.
- 4--1-D-Ribitylamino-5-aminouracil + 3-4-dihydroxy-2-butanone4-phosphate ⇌ 2 H2O + Phosphate + H+ + 6-7-Dimethyl-8--1-D-ribityllumazine in the cytosol. 5-amino-6-(D-ribitylamino)uracil butanedionetransferase (EC 2.5.1.78), encoded by AFER_RS08715. KEGG R04457.
- H+ + 2 6-7-Dimethyl-8--1-D-ribityllumazine → Riboflavin + 4--1-D-Ribitylamino-5-aminouracil in the cytosol. 6,7-Dimethyl-8-(1-D-ribityl)lumazine:6,7-dimethyl-8-(1-D-ribityl)lumazine 2,3-butanediyltransferase (EC 2.5.1.9), encoded by AFER_RS08725. KEGG R00066.
- ATP + Riboflavin ⇌ ADP + FMN + H+ in the cytosol. ATP:riboflavin 5'-phosphotransferase (EC 2.7.1.26), encoded by AFER_RS03295. KEGG R00549.
- ATP + FMN → PPi + FAD in the cytosol. ATP:FMN adenylyltransferase (EC 2.7.7.2), encoded by AFER_RS03295. KEGG R00161.
- 3 H2O + GTP → PPi + Formate + 3 H+ + 2,5-Diamino-6-(5'-phosphoribosylamino)-4-pyrimidineone in the cytosol. GTP 7,8-8,9-dihydrolase (diphosphate-forming) (EC 3.5.4.25), encoded by AFER_RS08720. KEGG R00425.
- H2O + H+ + 2,5-Diamino-6-(5'-phosphoribosylamino)-4-pyrimidineone → NH3 + 5-Amino-6--5-phosphoribosylaminouracil in the cytosol. 2,5-Diamino-6-hydroxy-4-(5-phosphoribosylamino)-pyrimidine 2-aminohydrolase (EC 3.5.4.26), encoded by AFER_RS08730. KEGG R03459.
- NADP + 5-Amino-6--5-phosphoribitylaminouracil ⇌ NADPH + H+ + 5-Amino-6--5-phosphoribosylaminouracil in the cytosol. 5-amino-6-(5-phosphoribitylamino)uracil:NADP+ 1'-oxidoreductase (EC 1.1.1.193), encoded by AFER_RS08730. KEGG R03458.
- H2O + 5-Amino-6--5-phosphoribitylaminouracil → Phosphate + 4--1-D-Ribitylamino-5-aminouracil in the cytosol. pyrimidine phosphatase (EC 3.1.3.-, 3.1.3.104), no gene assigned. KEGG R07280.

Genes: AFER_RS08720, AFER_RS03295, AFER_RS08715, AFER_RS08725, AFER_RS08730